One subsystem of FNEF8-bin_7_model_KBase_model (celawson87/reverseEcology), a genome-scale metabolic model of an organism or community that the file does not name: 8 reactions and 8 genes.
The model file names no subsystems; reactions are grouped by the subsystem or pathway that their identifiers have in BiGG, VMH, KEGG or MetaCyc, so a group may be only a fragment of its pathway.

- 2,3-Dihydroxy-isovalerate -> H2O + 3-Methyl-2-oxobutanoate in the cytosol_0. 2,3-Dihydroxy-3-methylbutanoate hydro-lyase (EC 4.2.1.9), encoded by FNEF8-bin_7.genome.CDS.3955.
- CoA + apo-ACP <-> Adenosine 3-5-bisphosphate + ACP in the cytosol_0. CoA:apo-[acyl-carrier-protein] pantetheinephosphotransferase (EC 2.7.8.-, 2.7.8.7), encoded by FNEF8-bin_7.genome.CDS.2465.
- ATP + PAN <-> ADP + H+ + 4-phosphopantothenate in the cytosol_0. ATP:pantothenate 4'-phosphotransferase (EC 2.7.1.33), encoded by FNEF8-bin_7.genome.CDS.3485.
- CTP + L-Cysteine + 4-phosphopantothenate -> PPi + CMP + 2 H+ + (R)-4'-Phosphopantothenoyl-L-cysteine in the cytosol_0. 4 Phosphopantothenate L cysteine ligase (EC 6.3.2.5), encoded by FNEF8-bin_7.genome.CDS.2522 or FNEF8-bin_7.genome.CDS.2059.
- H+ + (R)-4'-Phosphopantothenoyl-L-cysteine -> CO2 + Phosphopantetheine in the cytosol_0. N-[(R)-4'-Phosphopantothenoyl]-L-cysteine carboxy-lyase (EC 4.1.1.36), encoded by (FNEF8-bin_7.genome.CDS.2059 or FNEF8-bin_7.genome.CDS.2522) and (FNEF8-bin_7.genome.CDS.2522 or FNEF8-bin_7.genome.CDS.2059).
- ATP + Phosphopantetheine <-> PPi + Dephospho-CoA in the cytosol_0. ATP:pantetheine-4'-phosphate adenylyltransferase (EC 2.7.7.3), encoded by ((FNEF8-bin_7.genome.CDS.3403)) or ((FNEF8-bin_7.genome.CDS.2600)).
- ATP + Dephospho-CoA -> ADP + CoA + H+ in the cytosol_0. ATP:dephospho-CoA 3'-phosphotransferase (EC 2.7.1.24), encoded by FNEF8-bin_7.genome.CDS.3104.
- ATP + L-Cysteine + 4-phosphopantothenate -> PPi + AMP + 2 H+ + (R)-4'-Phosphopantothenoyl-L-cysteine in the cytosol_0. 4 Phosphopantothenate L cysteine ligase (EC 6.3.2.5, 6.3.2.51), encoded by FNEF8-bin_7.genome.CDS.2059 or FNEF8-bin_7.genome.CDS.2522.

Subsystem: Pantothenate and CoA biosynthesis